One subsystem of SRR9221948.asm1 (Gibbons-Lab/2021_microbiome_course_data), a genome-scale metabolic model of an organism or community that the file does not name: 11 reactions and 7 genes.
The model file names no subsystems; reactions are grouped by the subsystem or pathway that their identifiers have in BiGG, VMH, KEGG or MetaCyc, so a group may be only a fragment of its pathway.

1. Arabinose reductase, EC 1.1.1.2, 1.1.1.21
   L-Arabinose + H+ + NADPH <-> L Arabinitol + NADP+  (cytosol)
   Genes: k141_6_33

2. Galactarate dehydratase, EC 4.2.1.42
   D Galactarate -> 5 Dehydro 4 deoxy D glucarate + H2O  (cytosol)
   Genes: k141_61_196

3. 5 dehydro 4 deoxyglucarate dehydratase
   5 Dehydro 4 deoxy D glucarate + H+ -> 2 5 Dioxopentanoate + CO2 + H2O  (cytosol)

4. Glyoxalate carboligase, EC 4.1.1.47
   2 Glyoxylate + H+ -> 2 Hydroxy 3 oxopropanoate + CO2  (cytosol)
   Genes: k141_48_140

5. 2 hydroxy 3 oxopropionate reductase  NAD, EC 1.1.1.60
   (R)-Glycerate + NAD+ <-> 2 Hydroxy 3 oxopropanoate + H+ + NADH  (cytosol)

6. Gluconokinase, EC 2.7.1.12
   ATP + D Gluconate <-> 6-Phospho-D-gluconate + ADP + H+  (cytosol)
   Genes: k141_52_163

7. Inositol catabolic reactions  lumped
   2-Inosose + ATP -> ADP + Dihydroxyacetone phosphate + 2 H+ + Malonate semialdehyde  (cytosol)
   Genes: k141_52_132

8. Alpha N arabinofuranosidase
   Alpha L Arabinan + 3 H2O -> 3 L-Arabinose  (extracellular space)
   Genes: k141_99_8

9. Methyl cis aconitase
   2-Methylcitrate <-> Methylisocitrate  (cytosol)

10. B phosphoglucomutase, EC 5.4.2.6
   Beta D glucose 6 phosphate <-> Beta D Glucose 1 phosphate  (cytosol)

11. Succinate dehydrogenase
   FADH2 [cytosol] + 2 H+ [extracellular space] + Menaquinone 7 [cytosol] -> FAD [cytosol] + 2 H+ [cytosol] + Menaquinol 7 [cytosol]
   Genes: k141_8_84

Subsystem: Carbohydrates and related molecules